One subsystem of Generated from BioCyc Pathway/Genome Database (Guilouf/Stage_IRISA), a genome-scale metabolic model of Bacillus subtilis subsp. subtilis str. 168: 3 reactions and 3 genes.

reaction | equation | compartment | EC | gene rule | PMID
1D-chiro-inositol:NAD+ oxidoreductase | 1D-chiro-inositol + NAD+ <-> 1-keto-D-chiro-inositol + NADH + H+ | CCO-CYTOSOL | 1.1.1.369 | iolG | -
2,4,6/3,5-pentahydroxycyclohexanone 2-isomerase | scyllo-inosose <-> 1-keto-D-chiro-inositol | CCO-CYTOSOL | 5.3.99.11 | iolI | -
iolx | scyllo-inositol + NAD+ <-> scyllo-inosose + NADH + H+ | CCO-CYTOSOL | 1.1.1.370 | iolX | -

Subsystem: myo-, chiro- and scyllo-inositol degradation